EMBL GEMs Halomonas pantelleriensis AAP: Cofactor and Prosthetic Group Biosynthesis
Organism: Halomonas pantelleriensis AAP
140 reactions and 131 genes.
The model file names no subsystems; reactions are grouped by the subsystem or pathway that their identifiers have in BiGG, VMH, KEGG or MetaCyc, so a group may be only a fragment of its pathway.

1. 4-aminobenzoate synthase (ADCL), EC 4.1.3.38
   4-amino-4-deoxychorismate -> 4-Aminobenzoate + H+ + Pyruvate  (cytosol)
   Genes: WP_089658563.1

2. 1-deoxy-D-xylulose 5-phosphate synthase (DXPS), EC 2.2.1.7
   Glyceraldehyde 3-phosphate + H+ + Pyruvate -> CO2 + 1-deoxy-D-xylulose 5-phosphate  (cytosol)
   Genes: WP_089660725.1

3. 1-deoxy-D-xylulose reductoisomerase (DXPRIi), EC 1.1.1.267
   1-deoxy-D-xylulose 5-phosphate + H+ + NADPH -> 2-C-methyl-D-erythritol 4-phosphate + NADP+  (cytosol)
   Genes: WP_089658903.1

4. 2-C-methyl-D-erythritol 4-phosphate cytidylyltransferase (MEPCT), EC 2.7.7.60
   2-C-methyl-D-erythritol 4-phosphate + CTP + H+ -> 4-(cytidine 5'-diphospho)-2-C-methyl-D-erythritol + Diphosphate  (cytosol)
   Genes: WP_089657021.1

5. 4-(cytidine 5'-diphospho)-2-C-methyl-D-erythritol kinase (CDPMEK), EC 2.7.1.148
   4-(cytidine 5'-diphospho)-2-C-methyl-D-erythritol + ATP -> 2-phospho-4-(cytidine 5'-diphospho)-2-C-methyl-D-erythritol + ADP + H+  (cytosol)
   Genes: WP_089658581.1

6. 2-C-methyl-D-erythritol 2,4-cyclodiphosphate synthase (MECDPS), EC 4.6.1.12
   2-phospho-4-(cytidine 5'-diphospho)-2-C-methyl-D-erythritol -> 2-C-methyl-D-erythritol 2,4-cyclodiphosphate + CMP  (cytosol)
   Genes: WP_089657275.1

7. Pyridoxine 5'-phosphate synthase (PDX5PS)
   1-deoxy-D-xylulose 5-phosphate + NAD+ + O-Phospho-4-hydroxy-L-threonine -> CO2 + H+ + 2 H2O + NADH + Pyridoxine 5'-phosphate + Phosphate  (cytosol)
   Genes: WP_089658767.1 and WP_089659823.1

8. Pyridoxine 5'-phosphate oxidase (PDX5POi), EC 1.4.3.5
   O2 + Pyridoxine 5'-phosphate -> Hydrogen peroxide + Pyridoxal 5'-phosphate  (cytosol)
   Genes: WP_089656868.1 or WP_089657162.1

9. D-alanine transaminase (ALATA_D2)
   D-Alanine + Pyridoxal 5'-phosphate -> Pyridoxamine 5'-phosphate + Pyruvate  (cytosol)
   Genes: WP_089657040.1 or WP_089657499.1 or (WP_089657040.1 and WP_089657499.1)

10. Pyridoxamine 5'-phosphate oxidase (PYAM5PO), EC 1.4.3.5
   H2O + O2 + Pyridoxamine 5'-phosphate -> Hydrogen peroxide + Ammonium + Pyridoxal 5'-phosphate  (cytosol)
   Genes: WP_089656868.1 or WP_089657162.1

11. Alanine transaminase (ALATA_L2)
   L-Alanine + Pyridoxal 5'-phosphate -> Pyridoxamine 5'-phosphate + Pyruvate  (cytosol)
   Genes: WP_089657040.1 or WP_089657499.1 or (WP_089657040.1 and WP_089657499.1)

12. Pyridoxal 5-phosphate phosphatase (PYDXPP), EC 3.1.3.74
   H2O + Pyridoxal 5'-phosphate -> Phosphate + Pyridoxal  (cytosol)
   Genes: WP_089657684.1

13. Pyridoxal kinase (PYDXK), EC 2.7.1.35
   ATP + Pyridoxal -> ADP + H+ + Pyridoxal 5'-phosphate  (cytosol)

14. Thiazole phosphate synthesis (THZPSN)
   ATP + L-Cysteine + 1-deoxy-D-xylulose 5-phosphate + L-Tyrosine -> 4-Methyl-5-(2-phosphoethyl)-thiazole + L-Alanine + AMP + CO2 + H+ + H2O + Diphosphate + 4-Hydroxy-benzyl alcohol  (cytosol)
   Genes: WP_089657055.1 or WP_089659731.1

15. Thiamine-phosphate diphosphorylase (TMPPP), EC 2.5.1.3
   2-Methyl-4-amino-5-hydroxymethylpyrimidine diphosphate + 4-Methyl-5-(2-phosphoethyl)-thiazole + H+ -> Diphosphate + Thiamin monophosphate  (cytosol)
   Genes: WP_089658008.1

16. Thiamine-phosphate kinase (TMPK), EC 2.7.4.16
   ATP + Thiamin monophosphate -> ADP + Thiamine diphosphate  (cytosol)
   Genes: WP_089657055.1 or WP_089658195.1

17. Thiamin pyrophosphatase (TDP), EC 3.6.1.15
   H2O + Thiamine diphosphate -> H+ + Phosphate + Thiamin monophosphate  (cytosol)
   Genes: WP_089657723.1

18. Acidphosphatase (THMDP), EC 3.1.3.2
   2 H2O + Thiamine diphosphate -> H+ + 2 Phosphate + Thiamin  (cytosol)

19. Thiazole phosphate synthesis (THZPSN3)
   ATP + Dehydroglycine + 1-deoxy-D-xylulose 5-phosphate + H+ + IscS with bound sulfur + NADPH -> 4-Methyl-5-(2-phosphoethyl)-thiazole + AMP + CO2 + 2 H2O + IscS sulfur acceptor protein + NADP+ + Diphosphate  (cytosol)

20. ISC Cysteine desulfuration (ICYSDS)
   L-Cysteine + IscS sulfur acceptor protein -> L-Alanine + IscS with bound sulfur  (cytosol)
   Genes: WP_089659310.1

21. MoaD sulfuration (nadh, assumed) (MOADSUx)
   IscS with bound sulfur + MoaD Protein with bound AMP + NADH -> AMP + IscS sulfur acceptor protein + MoaD Protein with thiocarboxylate + NAD+  (cytosol)

22. Molybdopterin synthase (MPTS)
   Cyclic pyranopterin monophosphate + Cu2+ + 2 MoaD Protein with thiocarboxylate -> 5 H+ + 2 MoaD Protein with carboxylate + Molybdopterin  (cytosol)

23. Molybdopterin synthase sulfurylase (MPTSS)
   ATP + H+ + MoaD Protein with carboxylate -> MoaD Protein with bound AMP + Diphosphate  (cytosol)
   Genes: WP_089658459.1

24. Molybdopterin adenylyltransferase (MPTAT), EC 2.7.7.75
   ATP + H+ + Molybdopterin -> Adenylated molybdopterin + Diphosphate  (cytosol)
   Genes: WP_089656691.1

25. Bis-molybdenum cofactor synthase (BMOCOS)
   Molybdenum cofactor + Adenylated molybdopterin -> AMP + Bis-molybdenum cofactor + Cu2+  (cytosol)
   Genes: WP_089658240.1

26. Bis-molybdopterin guanine dinucleotide synthase (single GDP) (BMOGDS1)
   Bis-molybdenum cofactor + GTP + H+ -> Bis-molybdopterin mono-guanine dinucleotide + Diphosphate  (cytosol)
   Genes: WP_089656867.1 or WP_089658348.1 or (WP_089658239.1 and WP_089658348.1)

27. Bis-molybdopterin guanine dinucleotide synthase (BMOGDS2)
   Bis-molybdopterin mono-guanine dinucleotide + GTP + H+ -> Bis-molybdopterin guanine dinucleotide + Diphosphate  (cytosol)
   Genes: WP_089656867.1 or WP_089658348.1 or (WP_089658239.1 and WP_089658348.1)

28. Molybdenum cofactor synthase (MOCOS)
   2 H+ + Molybdate + Adenylated molybdopterin -> AMP + Cu2+ + H2O + Molybdenum cofactor  (cytosol)
   Genes: WP_089658240.1

29. 4-amino-2-methyl-5-phosphomethylpyrimidine synthetase (AMPMS)
   5-amino-1-(5-phospho-D-ribosyl)imidazole + H2O -> 4-Amino-2-methyl-5-phosphomethylpyrimidine + 2 Formate + 4 H+  (cytosol)
   Genes: WP_089656919.1

30. Phosphomethylpyrimidine kinase (PMPK), EC 2.7.4.7
   4-Amino-2-methyl-5-phosphomethylpyrimidine + ATP -> 2-Methyl-4-amino-5-hydroxymethylpyrimidine diphosphate + ADP  (cytosol)
   Genes: WP_089658007.1 or WP_089658008.1 or WP_089659523.1

31. 2-Methyl-4-amino-5-hydroxymethylpyrimidine diphosphatase (2MAHMP)
   2-Methyl-4-amino-5-hydroxymethylpyrimidine diphosphate + H2O -> 4-Amino-2-methyl-5-phosphomethylpyrimidine + H+ + Phosphate  (cytosol)
   Genes: WP_089657723.1

32. 4-amino-2-methyl-5-phosphomethylpyrimidine synthetase (AMPMS2)
   5-amino-1-(5-phospho-D-ribosyl)imidazole + H2O + NAD+ -> 4-Amino-2-methyl-5-phosphomethylpyrimidine + 2 Formate + 3 H+ + NADH  (cytosol)
   Genes: WP_089656919.1

33. Aspartate 1-decarboxylase (ASP1DC), EC 4.1.1.15
   L-Aspartate + H+ -> Beta-Alanine + CO2  (cytosol)
   Genes: WP_089657408.1

34. Pantothenate synthase (PANTS), EC 6.3.2.1
   Beta-Alanine + ATP + (R)-Pantoate -> AMP + H+ + (R)-Pantothenate + Diphosphate  (cytosol)
   Genes: WP_089659590.1

35. Pantothenate kinase (PNTK), EC 2.7.1.33
   ATP + (R)-Pantothenate -> D-4'-Phosphopantothenate + ADP + H+  (cytosol)
   Genes: WP_089659619.1

36. Phosphopantothenate-cysteine ligase (PPNCL2), EC 6.3.2.5
   D-4'-Phosphopantothenate + CTP + L-Cysteine -> N-((R)-4-Phosphopantothenoyl)-L-cysteine + CMP + H+ + Diphosphate  (cytosol)
   Genes: WP_089658930.1

37. Phosphopantothenoylcysteine decarboxylase (PPCDC), EC 4.1.1.36
   N-((R)-4-Phosphopantothenoyl)-L-cysteine + H+ -> CO2 + Pantetheine 4'-phosphate  (cytosol)
   Genes: WP_089658930.1

38. Pantetheine-phosphate adenylyltransferase (PTPATi), EC 2.7.7.3
   ATP + H+ + Pantetheine 4'-phosphate -> Dephospho-CoA + Diphosphate  (cytosol)
   Genes: WP_089659415.1

39. Dephospho-CoA kinase (DPCOAK), EC 2.7.1.24
   ATP + Dephospho-CoA -> ADP + CoA + H+  (cytosol)
   Genes: WP_089658398.1 or WP_089660756.1

40. L-aspartate oxidase (ASPO3)
   L-Aspartate + Ubiquinone-8 -> H+ + Iminoaspartate + Ubiquinol-8  (cytosol)
   Genes: WP_089658170.1

41. Quinolinate synthase (QULNS), EC 2.5.1.72
   Dihydroxyacetone phosphate + Iminoaspartate -> 2 H2O + Phosphate + Quinolinate  (cytosol)
   Genes: WP_089658669.1

42. Nicotinate-nucleotide diphosphorylase (carboxylating) (NNDPR), EC 2.4.2.19
   2 H+ + 5-Phospho-alpha-D-ribose 1-diphosphate + Quinolinate -> CO2 + Nicotinate D-ribonucleotide + Diphosphate  (cytosol)
   Genes: WP_089658679.1

43. L-aspartate oxidase (ASPO5), EC 1.5.99
   L-Aspartate + Fumarate -> H+ + Iminoaspartate + Succinate  (cytosol)
   Genes: WP_089658170.1

44. L-aspartate oxidase (ASPO6), EC 1.4.3.16
   L-Aspartate + O2 -> H+ + Hydrogen peroxide + Iminoaspartate  (cytosol)
   Genes: WP_089658170.1

45. Biotin synthase (ala-L producing) (BTS2)
   L-Cysteine + Dethiobiotin -> L-Alanine + Biotin + 2 H+  (cytosol)
   Genes: WP_089660369.1

46. Biotin synthase (BTS3r), EC 2.8.1.6
   Dethiobiotin + 2 Sulfur <-> Biotin + Hydrogen sulfide  (cytosol)

47. Biotin synthase (BTS4), EC 2.8.1.6
   S-Adenosyl-L-methionine + Dethiobiotin + Sulfur -> Biotin + 5'-Deoxyadenosine + H+ + L-Methionine  (cytosol)
   Genes: WP_089660369.1

48. 5'-deoxyadenosine nuclosidase (5DOAN)
   5'-Deoxyadenosine + H2O -> 5'-deoxyribose + Adenine  (cytosol)

49. Cobinamide adenyltransferase (CBIAT), EC 2.5.1.17
   ATP + Cobinamide + H+ <-> Adenosyl cobinamide + Inorganic triphosphate  (cytosol)
   Genes: WP_089657219.1

50. Cob(I)alamin adenosyltransferase (CBLAT), EC 2.5.1.17
   ATP + Cob(I)alamin + H+ <-> Adenosylcobalamin + Inorganic triphosphate  (cytosol)
   Genes: WP_089657219.1

51. Cobinamide adenyltransferase (CBIAT_DELETE)
   ATP + Cobinamide + H2O -> Adenosyl cobinamide + Phosphate + Diphosphate  (cytosol)
   Genes: WP_089657219.1

52. Cob(I)alamin adenosyltransferase (CBLAT_DELETE), EC 2.5.1.17
   ATP + Cob(I)alamin + H2O -> Adenosylcobalamin + Phosphate + Diphosphate  (cytosol)
   Genes: WP_089657219.1

53. Chorismate pyruvate lyase (CHRPL), EC 4.1.3.40
   Chorismate -> 4-Hydroxybenzoate + Pyruvate  (cytosol)
   Genes: WP_089657964.1

54. Hydroxybenzoate octaprenyltransferase (HBZOPT), EC 2.5.1.39
   4-Hydroxybenzoate + All-trans-Octaprenyl diphosphate -> 3-Octaprenyl-4-hydroxybenzoate + Diphosphate  (cytosol)
   Genes: WP_089657965.1

55. Octaprenyl-hydroxybenzoate decarboxylase (OPHBDC), EC 4.1.1.98
   3-Octaprenyl-4-hydroxybenzoate + H+ -> 2-Octaprenylphenol + CO2  (cytosol)
   Genes: WP_089658891.1

56. 2-Octaprenylphenol hydroxylase (OPHHX)
   2-Octaprenylphenol + 0.5 O2 -> 2-Octaprenyl-6-hydroxyphenol  (cytosol)
   Genes: WP_089658881.1

57. Cyclic pyranopterin monophosphate synthase (CPMPS), EC 4.1.99.18
   GTP + H2O -> Cyclic pyranopterin monophosphate + Diphosphate  (cytosol)
   Genes: WP_089658241.1 and WP_089659166.1

58. 3,4-Dihydroxy-2-butanone-4-phosphate synthase (DB4PS), EC 4.1.99.12
   D-Ribulose 5-phosphate -> 3,4-dihydroxy-2-butanone 4-phosphate + Formate + H+  (cytosol)
   Genes: WP_089656925.1 or WP_089657052.1

59. Riboflavin synthase (RBFSa), EC 2.5.1.78
   4-(1-D-Ribitylamino)-5-aminouracil + 3,4-dihydroxy-2-butanone 4-phosphate -> 6,7-Dimethyl-8-(1-D-ribityl)lumazine + 2 H2O + Phosphate  (cytosol)
   Genes: WP_089657053.1 or WP_089658231.1

60. Riboflavin synthase (RBFSb), EC 2.5.1.9
   2 6,7-Dimethyl-8-(1-D-ribityl)lumazine -> 4-(1-D-Ribitylamino)-5-aminouracil + Riboflavin  (cytosol)

61. Flavin reductase (FLVR), EC 1.5.1.41
   H+ + NADPH + Riboflavin -> NADP+ + Reduced riboflavin  (cytosol)
   Genes: WP_089658890.1

62. Riboflavin kinase (RBFK), EC 2.7.1.26
   ATP + Riboflavin -> ADP + FMN + H+  (cytosol)
   Genes: WP_089656985.1 or WP_089659713.1

63. FMN adenylyltransferase (FMNAT), EC 2.7.7.2
   ATP + FMN + H+ -> FAD + Diphosphate  (cytosol)
   Genes: WP_089659713.1

64. FMN reductase (FMNRx), EC 1.5.1.42
   FMN + H+ + NADH -> Reduced FMN + NAD+  (cytosol)
   Genes: WP_089658890.1 or WP_089659144.1

65. FMN reductase (FMNRx2), EC 1.5.1.39
   FMN + H+ + NADPH -> Reduced FMN + NADP+  (cytosol)
   Genes: WP_089658890.1

66. Dihydrofolate synthase (DHFS), EC 6.3.2.17
   ATP + Dihydropteroate + L-Glutamate -> ADP + 7,8-Dihydrofolate + H+ + Phosphate  (cytosol)
   Genes: WP_089660415.1

67. Dihydrofolate reductase (DHFR), EC 1.5.1.3
   7,8-Dihydrofolate + H+ + NADPH <-> NADP+ + 5,6,7,8-Tetrahydrofolate  (cytosol)
   Genes: WP_089657096.1 or WP_089658889.1

68. 1,4-dihydroxy-2-napthoyl-CoA synthase (DHNCOAS)
   H+ + O-Succinylbenzoyl-CoA -> 1,4-dihydroxy-2-napthoyl-CoA + H2O  (cytosol)

69. 1,4-dihydroxy-2-napthoyl-CoA thioesterase (DHNCOAT)
   1,4-dihydroxy-2-napthoyl-CoA + H2O -> CoA + 1,4-Dihydroxy-2-naphthoate + H+  (cytosol)
   Genes: WP_089656746.1

70. 1,4-dihydroxy-2-naphthoate octaprenyltransferase (DHNAOT)
   1,4-Dihydroxy-2-naphthoate + All-trans-Octaprenyl diphosphate -> 2-Demethylmenaquinone 8 + CO2 + H+ + Diphosphate  (cytosol)

71. S-adenosylmethione:2-demethylmenaquinone methyltransferase (AMMQT8_2)
   2-Demethylmenaquinone 8 + S-Adenosyl-L-methionine -> S-Adenosyl-L-homocysteine + H+ + Menaquinone 8  (cytosol)
   Genes: WP_089658262.1 or WP_089658879.1

72. L-aspartate oxidase (ASPO4)
   L-Aspartate + Menaquinone 8 -> H+ + Iminoaspartate + Menaquinol 8  (cytosol)
   Genes: WP_089658170.1

73. 1,4-dihydroxy-2-naphthoate octaprenyltransferase (DHNAOT4), EC 2.5.1.74
   1,4-Dihydroxy-2-naphthoate + H+ + All-trans-Octaprenyl diphosphate -> 2-Demethylmenaquinol 8 + CO2 + Diphosphate  (cytosol)

74. S-adenosylmethione:2-demthylmenaquinole methyltransferase (menaquinone 8) (AMMQLT8), EC 2.1.1.163
   2-Demethylmenaquinol 8 + S-Adenosyl-L-methionine -> S-Adenosyl-L-homocysteine + H+ + Menaquinol 8  (cytosol)
   Genes: WP_089658879.1

75. 1-hydroxy-2-methyl-2-(E)-butenyl 4-diphosphate reductase (dmpp) (DMPPS), EC 1.17.1.2
   H+ + 1-hydroxy-2-methyl-2-(E)-butenyl 4-diphosphate + NADH -> Dimethylallyl diphosphate + H2O + NAD+  (cytosol)
   Genes: WP_089656394.1

76. Dimethylallyltranstransferase (DMATT), EC 2.5.1.1
   Dimethylallyl diphosphate + Isopentenyl diphosphate -> Geranyl diphosphate + Diphosphate  (cytosol)
   Genes: WP_089660724.1

77. Geranyltranstransferase (GRTT), EC 2.5.1.10
   Geranyl diphosphate + Isopentenyl diphosphate -> Farnesyl diphosphate + Diphosphate  (cytosol)
   Genes: WP_089660724.1

78. Heme O synthase (HEMEOS), EC 2.5.1.-
   Farnesyl diphosphate + H2O + Protoheme -> Heme O + Diphosphate  (cytosol)
   Genes: WP_089656797.1

79. Octaprenyl pyrophosphate synthase (OCTDPS), EC 2.5.1.90
   Farnesyl diphosphate + 5 Isopentenyl diphosphate -> All-trans-Octaprenyl diphosphate + 5 Diphosphate  (cytosol)
   Genes: WP_089659706.1

80. Undecaprenyl diphosphate synthase (UDCPDPS), EC 2.5.1, 2.5.1.31, 2.5.1.
   Farnesyl diphosphate + 8 Isopentenyl diphosphate -> 8 Diphosphate + Undecaprenyl diphosphate  (cytosol)
   Genes: WP_089658905.1

81. Isopentenyl-diphosphate D-isomerase (IPDDI), EC 5.3.3.2
   Isopentenyl diphosphate <-> Dimethylallyl diphosphate  (cytosol)
   Genes: WP_089657571.1

82. Erythrose 4-phosphate dehydrogenase (E4PD), EC 1.2.1.72
   D-Erythrose 4-phosphate + H2O + NAD+ <-> 4-Phospho-D-erythronate + 2 H+ + NADH  (cytosol)
   Genes: WP_089657812.1 or WP_089660572.1

83. Erythronate 4-phosphate (4per) dehydrogenase (PERD), EC 1.1.1.290
   4-Phospho-D-erythronate + NAD+ <-> H+ + NADH + 2-Oxo-3-hydroxy-4-phosphobutanoate  (cytosol)
   Genes: WP_089657746.1

84. O-Phospho-4-hydroxy-L-threonine:2-oxoglutarate aminotransferase (OHPBAT), EC 2.6.1.52
   L-Glutamate + 2-Oxo-3-hydroxy-4-phosphobutanoate <-> 2-Oxoglutarate + O-Phospho-4-hydroxy-L-threonine  (cytosol)
   Genes: WP_089656390.1

85. 4-Hydroxy-L-threonine synthase (4HTHRS), EC 4.2.3.1
   H2O + O-Phospho-4-hydroxy-L-threonine -> 4-Hydroxy-L-threonine + Phosphate  (cytosol)
   Genes: WP_089658953.1

86. FAD reductase (FADRx), EC 1.5.1.45
   FAD + H+ + NADH -> FADH2 + NAD+  (cytosol)
   Genes: WP_089658890.1

87. Fe(III) reduction (FE3Ri)
   FADH2 + 2 Fe3+ -> FAD + 2 Fe2+ + 2 H+  (cytosol)
   Genes: WP_089658890.1

88. Ferrochelatase (FCLT), EC 4.99.1.1
   Fe2+ + Protoporphyrin -> 2 H+ + Protoheme  (cytosol)
   Genes: WP_089658743.1

89. SUF [2Fe-2S] Synthesis II (S2FE2SS2)
   ATP + FADH2 + 2 Fe2+ + H2O + SufBCD with bound [2Fe-2S] cluster + 2 SufSE with bound sulfur -> ADP + FAD + 7 H+ + Phosphate + SufBCD with two bound [2Fe-2S] clusters + 2 SufSE sulfur acceptor complex  (cytosol)

90. SUF [4Fe-4S] Reduction (S4FE4SR)
   FADH2 + 2 H+ + SufBCD with two bound [2Fe-2S] clusters -> FAD + SufBCD with bound [4Fe-4S] cluster  (cytosol)
   Genes: WP_089657178.1 and WP_089657179.1 and WP_089657180.1

91. SUF [4Fe-4S] Transfer (S4FE4ST)
   4 H+ + SufBCD with bound [4Fe-4S] cluster -> [4Fe-4S] iron-sulfur cluster + SufBCD scaffold complex  (cytosol)

92. Lipoate synthase (LIPOS)
   [4Fe-4S] iron-sulfur cluster + 2 S-Adenosyl-L-methionine + H+ + NAD+ + Octanoate (protein bound) -> [2Fe-2S] iron-sulfur cluster + 2 5'-Deoxyadenosine + 2 Fe2+ + Lipoate (protein bound) + 2 L-Methionine + NADH  (cytosol)
   Genes: WP_089660298.1

93. Biotin synthase (BTS5)
   [2Fe-2S] iron-sulfur cluster + S-Adenosyl-L-methionine + Dethiobiotin -> [2Fe-1S] desulfurated iron-sulfur cluster + Biotin + 5'-Deoxyadenosine + H+ + L-Methionine  (cytosol)
   Genes: WP_089660369.1

94. SUF [2Fe-2S] regeneration (S2FE2SR)
   [2Fe-1S] desulfurated iron-sulfur cluster + ATP + H2O + SufBCD scaffold complex + SufSE with bound sulfur -> ADP + 5 H+ + Phosphate + SufBCD with bound [2Fe-2S] cluster + SufSE sulfur acceptor complex  (cytosol)
   Genes: WP_089656717.1 and WP_089657178.1 and WP_089657179.1 and WP_089657180.1 and WP_089657181.1

95. SUF Cysteine desulfuration (SCYSDS)
   L-Cysteine + SufSE sulfur acceptor complex -> L-Alanine + SufSE with bound sulfur  (cytosol)
   Genes: WP_089656717.1 and WP_089657181.1

96. Sirohydrochlorin ferrochelatase (SHCHF), EC 4.99.1.4
   Fe2+ + Sirohydrochlorin -> 3 H+ + Siroheme  (cytosol)
   Genes: WP_089659039.1 or WP_089660049.1

97. GDP diphosphokinase (GDPDPK), EC 2.7.6.5
   ATP + GDP -> AMP + H+ + Guanosine 3',5'-bis(diphosphate)  (cytosol)
   Genes: WP_089658782.1

98. Guanosine-3',5'-bis(diphosphate) 3'-diphosphatase (PPGPPDP), EC 3.1.7.2
   H2O + Guanosine 3',5'-bis(diphosphate) -> GDP + Diphosphate  (cytosol)
   Genes: WP_089657955.1 or WP_089658782.1

99. Gamma-glutamylcysteine synthetase (GLUCYS), EC 6.3.2.2
   ATP + L-Cysteine + L-Glutamate -> ADP + Gamma-L-Glutamyl-L-cysteine + H+ + Phosphate  (cytosol)
   Genes: WP_089657082.1

100. Glutathione synthetase (GTHS), EC 6.3.2.3
   ATP + Gamma-L-Glutamyl-L-cysteine + Glycine -> ADP + Reduced glutathione + H+ + Phosphate  (cytosol)
   Genes: WP_089658061.1

101. Formaldehyde glutathione ligase (spontaneous) (FALGTHLs), EC 4.4.1.22
   Formaldehyde + Reduced glutathione <-> Hydroxymethylglutathione  (cytosol)
   Genes: none (spontaneous)

102. Formaldehyde dehydrogenase (FALDH2), EC 1.1.1, 1.1.1.284
   Hydroxymethylglutathione + NAD+ <-> S-Formylglutathione + H+ + NADH  (cytosol)
   Genes: WP_089659164.1

103. S-Formylglutathione hydralase (SFGTHi), EC 3.1.2.12
   S-Formylglutathione + H2O -> Formate + Reduced glutathione + H+  (cytosol)
   Genes: WP_089659148.1

104. Glutathione oxidoreductase (GTHOr), EC 1.8.1.7
   Oxidized glutathione + H+ + NADPH <-> 2 Reduced glutathione + NADP+  (cytosol)
   Genes: WP_089656727.1

105. Glutathione hydralase (periplasmic) (GTHRDHpp), EC 3.4.19, 3.4.19.13
   Reduced glutathione + H2O -> Cys-Gly + L-Glutamate  (periplasm)
   Genes: WP_089656553.1

106. GTP cyclohydrolase I (GTPCI), EC 3.5.4.16
   GTP + H2O -> 2-Amino-4-hydroxy-6-(erythro-1,2,3-trihydroxypropyl)dihydropteridine triphosphate + Formate + H+  (cytosol)
   Genes: WP_089660362.1

107. Dihydroneopterin triphosphate pyrophosphatase (DNTPPA), EC 3.6.1.67
   2-Amino-4-hydroxy-6-(erythro-1,2,3-trihydroxypropyl)dihydropteridine triphosphate + H2O -> Dihydroneopterin monophosphate + H+ + Diphosphate  (cytosol)
   Genes: WP_089656970.1 or WP_089657090.1 or WP_089657758.1 or WP_089658539.1 or WP_089658702.1 or WP_089660082.1

108. Dihydroneopterin monophosphate dephosphorylase (DNMPPA), EC 3.6.1.-
   Dihydroneopterin monophosphate + H2O -> Dihydroneopterin + Phosphate  (cytosol)
   Genes: WP_089657090.1 or WP_089657758.1 or WP_089658344.1 or WP_089658702.1 or WP_089660082.1

109. GTP cyclohydrolase II (25drapp) (GTPCII2), EC 3.5.4.25
   GTP + 3 H2O -> 2,5-Diamino-6-(ribosylamino)-4-(3H)-pyrimidinone 5'-phosphate + Formate + 2 H+ + Diphosphate  (cytosol)
   Genes: WP_089656925.1

110. Diaminohydroxyphosphoribosylaminopryrimidine deaminase (25drapp) (DHPPDA2), EC 3.5.4.26
   2,5-Diamino-6-(ribosylamino)-4-(3H)-pyrimidinone 5'-phosphate + H+ + H2O -> 5-Amino-6-(5'-phosphoribosylamino)uracil + Ammonium  (cytosol)
   Genes: WP_089657271.1

111. 5-amino-6-(5-phosphoribosylamino)uracil reductase (APRAUR), EC 1.1.1.193
   5-Amino-6-(5'-phosphoribosylamino)uracil + H+ + NADPH -> 5-Amino-6-(5'-phosphoribitylamino)uracil + NADP+  (cytosol)
   Genes: WP_089657051.1 or WP_089657271.1

112. Pyrimidine phosphatase (PMDPHT), EC 3.1.3.-
   5-Amino-6-(5'-phosphoribitylamino)uracil + H2O -> 4-(1-D-Ribitylamino)-5-aminouracil + Phosphate  (cytosol)

113. GTP diphosphokinase (GTPDPK), EC 2.7.6.5
   ATP + GTP -> AMP + Guanosine 3'-diphosphate 5'-triphosphate + H+  (cytosol)
   Genes: WP_089658782.1 or WP_089659832.1

114. Guanosine 3'-diphosphate 5'-triphosphate 3'-diphosphatase (GDPTPDP), EC 3.1.7.2
   Guanosine 3'-diphosphate 5'-triphosphate + H2O -> GTP + Diphosphate  (cytosol)
   Genes: WP_089658782.1

115. Guanosine-5'-triphosphate,3'-diphosphate diphosphatase (GTPDPDP), EC 3.6.1.40
   Guanosine 3'-diphosphate 5'-triphosphate + H2O -> H+ + Phosphate + Guanosine 3',5'-bis(diphosphate)  (cytosol)
   Genes: WP_089658893.1

116. Hydroxyethylthiazole kinase (HETZK), EC 2.7.1.50
   4-Methyl-5-(2-hydroxyethyl)-thiazole + ATP -> 4-Methyl-5-(2-phosphoethyl)-thiazole + ADP + H+  (cytosol)

117. Hydroxymethylpyrimidine kinase (ATP) (HMPK1), EC 2.7.1.49
   4-Amino-5-hydroxymethyl-2-methylpyrimidine + ATP -> 4-Amino-2-methyl-5-phosphomethylpyrimidine + ADP + H+  (cytosol)
   Genes: WP_089657972.1 or WP_089658007.1 or WP_089658008.1 or WP_089659523.1

118. 1-hydroxy-2-methyl-2-(E)-butenyl 4-diphosphate reductase (ipdp) (IPDPS), EC 1.17.1.2
   H+ + 1-hydroxy-2-methyl-2-(E)-butenyl 4-diphosphate + NADH -> H2O + Isopentenyl diphosphate + NAD+  (cytosol)
   Genes: WP_089656394.1 or WP_089659721.1

119. Lipoyl(octanoyl) transferase (LIPOCT)
   H+ + Octanoyl-ACP (n-C8:0ACP) -> Acyl carrier protein + Octanoate (protein bound)  (cytosol)
   Genes: WP_089660300.1

120. 3-methyl-2-oxobutanoate hydroxymethyltransferase (MOHMT), EC 2.1.2.11
   3-Methyl-2-oxobutanoate + H2O + 5,10-Methylenetetrahydrofolate -> 2-Dehydropantoate + 5,6,7,8-Tetrahydrofolate  (cytosol)
   Genes: WP_089659591.1

121. 2-dehydropantoate 2-reductase (DPR), EC 1.1.1.169
   2-Dehydropantoate + H+ + NADPH -> NADP+ + (R)-Pantoate  (cytosol)
   Genes: WP_089659844.1 or WP_089660217.1

122. NAD diphosphatase (NADDP), EC 3.6.1.9
   H2O + NAD+ -> AMP + 2 H+ + NMN  (cytosol)
   Genes: WP_089656817.1 or WP_089658824.1

123. Nicotinamide-nucleotide adenylyltransferase (NMNAT), EC 2.7.7.18
   ATP + H+ + NMN -> NAD+ + Diphosphate  (cytosol)
   Genes: WP_089656757.1

124. NAD kinase (NADK), EC 2.7.1.23
   ATP + NAD+ -> ADP + H+ + NADP+  (cytosol)
   Genes: WP_089657213.1

125. NAD synthase (nh3) (NADS1), EC 6.3.1.5
   ATP + Deamino-NAD+ + Ammonium -> AMP + H+ + NAD+ + Diphosphate  (cytosol)
   Genes: WP_089659736.1

126. Nicotinamidase (NNAM), EC 3.5.1.19
   H2O + Nicotinamide -> Nicotinate + Ammonium  (cytosol)
   Genes: WP_089657627.1 or WP_089657782.1 or WP_089657831.1

127. Ribosylnicotinamide kinase (RNMK), EC 2.7.1.22
   ATP + N Ribosylnicotinamide C11H15N2O5 -> ADP + H+ + NMN  (cytosol)
   Genes: WP_089659681.1

128. Tyrosine lyase (TYRL), EC 4.1.99.19
   S-Adenosyl-L-methionine + NADPH + L-Tyrosine -> P-Cresol + 5'-Deoxyadenosine + Dehydroglycine + H+ + L-Methionine + NADP+  (cytosol)
   Genes: WP_089659507.1

129. Coproporphyrinogen oxidase (O2 required) (CPPPGO), EC 1.3.3.3
   Coproporphyrinogen III + 2 H+ + O2 -> 2 CO2 + 2 H2O + Protoporphyrinogen IX  (cytosol)
   Genes: WP_089659289.1

130. Protoporphyrinogen oxidase (aerobic) (PPPGO), EC 1.3.3.4
   1.5 O2 + Protoporphyrinogen IX -> 3 H2O + Protoporphyrin  (cytosol)
   Genes: WP_089658006.1 or WP_089658458.1 or WP_089659659.1

131. Oxygen Independent coproporphyrinogen-III oxidase (CPPPGO2), EC 1.3.99.22
   2 S-Adenosyl-L-methionine + Coproporphyrinogen III -> 2 CO2 + 2 5'-Deoxyadenosine + 2 L-Methionine + Protoporphyrinogen IX  (cytosol)
   Genes: WP_089658018.1 or WP_089658699.1

132. Glutamate-1-semialdehyde aminotransferase (G1SAT), EC 5.4.3.8
   L-Glutamate 1-semialdehyde <-> 5-Amino-4-oxopentanoate  (cytosol)
   Genes: WP_089658009.1

133. Porphobilinogen synthase (PPBNGS), EC 4.2.1.24
   2 5-Amino-4-oxopentanoate -> H+ + 2 H2O + Porphobilinogen  (cytosol)
   Genes: WP_089658887.1

134. Hydroxymethylbilane synthase (HMBS), EC 4.3.1.8
   H2O + 4 Porphobilinogen -> Hydroxymethylbilane + 4 Ammonium  (cytosol)
   Genes: WP_089659538.1

135. Uroporphyrinogen-III synthase (UPP3S), EC 4.2.1.75
   Hydroxymethylbilane -> H2O + Uroporphyrinogen III  (cytosol)
   Genes: WP_089659539.1

136. Uroporphyrinogen methyltransferase (UPP3MT), EC 2.1.1.107
   2 S-Adenosyl-L-methionine + Uroporphyrinogen III -> 2 S-Adenosyl-L-homocysteine + Dihydrosirohydrochlorin + H+  (cytosol)
   Genes: WP_089659039.1 or WP_089659540.1 or WP_089660049.1

137. Sirohydrochlorin dehydrogenase (NAD) (SHCHD2), EC 1.3.1.76
   Dihydrosirohydrochlorin + NAD+ -> H+ + NADH + Sirohydrochlorin  (cytosol)
   Genes: WP_089659039.1 or WP_089660049.1

138. Uroporphyrinogen decarboxylase (uroporphyrinogen III) (UPPDC1), EC 4.1.1.37
   4 H+ + Uroporphyrinogen III -> 4 CO2 + Coproporphyrinogen III  (cytosol)
   Genes: WP_089659484.1

139. Glutamyl-tRNA reductase (GLUTRR), EC 1.2.1.70
   L-Glutamyl-tRNA(Glu) + H+ + NADPH -> L-Glutamate 1-semialdehyde + NADP+ + TRNA (Glu)  (cytosol)
   Genes: WP_089658456.1

140. Glutamyl-tRNA synthetase (GLUTRS), EC 6.1.1.24
   ATP + L-Glutamate + TRNA (Glu) -> AMP + L-Glutamyl-tRNA(Glu) + Diphosphate  (cytosol)
   Genes: WP_089657667.1 or WP_089659595.1